Pathway: 2-Oxocarboxylic acid metabolism - Agromyces marinus
KEGG pathway amau01210
Organism: Agromyces marinus (Prokaryotes > Bacteria > Actinomycetota > Agromyces)
Derived from the reference map by orthology, which does not show that the pathway is active here.
Only part of this genome's gene assignments is listed here.
Class: Pathway map

[Valine/isoleucine biosynthesis, pyruvate => valine / 2-oxobutanoate => isoleucine (module M00019, complete in this genome)]
(1) Pyruvate => (S)-2-Acetolactate. (S)-2-Acetolactate + CO2 <=> 2 Pyruvate (R00226, EC 2.2.1.6). Catalysed by acetolactate synthase I/II/III large subunit: ilvB1 (DSM26151_18720); acetolactate synthase I/III small subunit: ilvH (DSM26151_18710).
(2) (S)-2-Acetolactate <=> 3-Hydroxy-3-methyl-2-oxobutanoic acid (R05071, EC 1.1.1.86). Catalysed by ketol-acid reductoisomerase: ilvC (DSM26151_18700).
(3) 3-Hydroxy-3-methyl-2-oxobutanoic acid => (R)-2,3-Dihydroxy-3-methylbutanoate. (R)-2,3-Dihydroxy-3-methylbutanoate + NADP+ <=> 3-Hydroxy-3-methyl-2-oxobutanoic acid + NADPH + H+ (R04440, EC 1.1.1.86). Catalysed by ketol-acid reductoisomerase: ilvC.
  Alternative to steps 2-3: (S)-2-Acetolactate => (R)-2,3-Dihydroxy-3-methylbutanoate. (R)-2,3-Dihydroxy-3-methylbutanoate + NADP+ <=> (S)-2-Acetolactate + NADPH + H+ (R04439, EC 1.1.1.86). Catalysed by ketol-acid reductoisomerase: ilvC.
(4) (R)-2,3-Dihydroxy-3-methylbutanoate => 3-Methyl-2-oxobutanoic acid. (R)-2,3-Dihydroxy-3-methylbutanoate <=> 3-Methyl-2-oxobutanoic acid + H2O (R04441, EC 4.2.1.9). Catalysed by dihydroxy-acid dehydratase: ilvD (DSM26151_18730).
(5) 3-Methyl-2-oxobutanoic acid <=> L-Valine. L-Valine + 2-Oxoglutarate <=> 3-Methyl-2-oxobutanoic acid + L-Glutamate (R01214, EC 2.6.1.42). Catalysed by branched-chain amino acid aminotransferase: ilvE_1 (DSM26151_18570).
(6) New starting compound: 2-Oxobutanoate => (S)-2-Aceto-2-hydroxybutanoate. Pyruvate + 2-Oxobutanoate <=> (S)-2-Aceto-2-hydroxybutanoate + CO2 (R08648, EC 2.2.1.6). Catalysed by acetolactate synthase I/II/III large subunit: ilvB1; acetolactate synthase I/III small subunit: ilvH.
(7) (S)-2-Aceto-2-hydroxybutanoate <=> (R)-3-Hydroxy-3-methyl-2-oxopentanoate (R05069, EC 1.1.1.86). Catalysed by ketol-acid reductoisomerase: ilvC.
(8) (R)-3-Hydroxy-3-methyl-2-oxopentanoate => (R)-2,3-Dihydroxy-3-methylpentanoate. (R)-2,3-Dihydroxy-3-methylpentanoate + NADP+ <=> (R)-3-Hydroxy-3-methyl-2-oxopentanoate + NADPH + H+ (R05068, EC 1.1.1.86). Catalysed by ketol-acid reductoisomerase: ilvC.
(9) (R)-2,3-Dihydroxy-3-methylpentanoate => (S)-3-Methyl-2-oxopentanoic acid. (R)-2,3-Dihydroxy-3-methylpentanoate <=> (S)-3-Methyl-2-oxopentanoic acid + H2O (R05070, EC 4.2.1.9). Catalysed by dihydroxy-acid dehydratase: ilvD.
(10) (S)-3-Methyl-2-oxopentanoic acid <=> L-Isoleucine. L-Isoleucine + 2-Oxoglutarate <=> (S)-3-Methyl-2-oxopentanoic acid + L-Glutamate (R02199, EC 2.6.1.42). Catalysed by branched-chain amino acid aminotransferase: ilvE_1.

[Citrate cycle, first carbon oxidation, oxaloacetate => 2-oxoglutarate (module M00010, complete in this genome)]
(1) Oxaloacetate + Acetyl-CoA => Citrate. Citrate + CoA <=> Acetyl-CoA + H2O + Oxaloacetate (R00351, EC 2.3.3.1, 2.3.3.5). Catalysed by citrate synthase: gltA2 (DSM26151_19740); 2-methylcitrate synthase: gltA (DSM26151_01860).
(2) Citrate => Isocitrate. Citrate <=> cis-Aconitate + H2O (R01325, EC 4.2.1.3). Catalysed by aconitate hydratase A / 2-methylisocitrate dehydratase: acnA (DSM26151_16760). Then: Isocitrate <=> cis-Aconitate + H2O (R01900, EC 4.2.1.3). Catalysed by aconitate hydratase A / 2-methylisocitrate dehydratase: acnA. Alternatively: Citrate <=> Isocitrate (R01324, EC 4.2.1.3). Catalysed by aconitate hydratase A / 2-methylisocitrate dehydratase: acnA.
(3) Isocitrate => 2-Oxoglutarate. Isocitrate + NADP+ <=> Oxalosuccinate + NADPH + H+ (R01899, EC 1.1.1.42). Catalysed by isocitrate dehydrogenase: icd (DSM26151_22520). Then: Oxalosuccinate <=> 2-Oxoglutarate + CO2 (R00268, EC 1.1.1.42). Catalysed by isocitrate dehydrogenase: icd. Alternatively: Isocitrate + NADP+ <=> 2-Oxoglutarate + CO2 + NADPH + H+ (R00267, EC 1.1.1.42). Catalysed by isocitrate dehydrogenase: icd.

[Ornithine biosynthesis, glutamate => ornithine (module M00028, complete in this genome)]
(1) L-Glutamate => N-Acetyl-L-glutamate. Acetyl-CoA + L-Glutamate <=> CoA + N-Acetyl-L-glutamate (R00259, EC 2.3.1.1). Catalysed by amino-acid N-acetyltransferase: argA (DSM26151_24100); glutamate N-acetyltransferase / amino-acid N-acetyltransferase: argJ (DSM26151_12210).
(2) N-Acetyl-L-glutamate => N-Acetyl-L-glutamate 5-phosphate. ATP + N-Acetyl-L-glutamate <=> ADP + N-Acetyl-L-glutamate 5-phosphate (R02649, EC 2.7.2.8). Catalysed by acetylglutamate kinase: argB (DSM26151_12220).
(3) N-Acetyl-L-glutamate 5-phosphate => N-Acetyl-L-glutamate 5-semialdehyde. N-Acetyl-L-glutamate 5-semialdehyde + Orthophosphate + NADP+ <=> N-Acetyl-L-glutamate 5-phosphate + NADPH + H+ (R03443, EC 1.2.1.38). Catalysed by N-acetyl-gamma-glutamyl-phosphate reductase: argC (DSM26151_12200).
(4) N-Acetyl-L-glutamate 5-semialdehyde => N-Acetylornithine. N-Acetylornithine + 2-Oxoglutarate <=> N-Acetyl-L-glutamate 5-semialdehyde + L-Glutamate (R02283, EC 2.6.1.11). Catalysed by acetylornithine/N-succinyldiaminopimelate aminotransferase: argD (DSM26151_12230).
(5) N-Acetylornithine => L-Ornithine. N-Acetylornithine + H2O <=> Acetate + L-Ornithine (R00669, EC 3.5.1.16). Catalysed by acetylornithine deacetylase: argE (DSM26151_08060). Alternatively: N-Acetylornithine + L-Glutamate <=> L-Ornithine + N-Acetyl-L-glutamate (R02282, EC 2.3.1.35). Catalysed by glutamate N-acetyltransferase / amino-acid N-acetyltransferase: argJ.

[Leucine biosynthesis, 2-oxoisovalerate => 2-oxoisocaproate (module M00432, complete in this genome)]
(1) 3-Methyl-2-oxobutanoic acid + Acetyl-CoA => alpha-Isopropylmalate. alpha-Isopropylmalate + CoA <=> Acetyl-CoA + 3-Methyl-2-oxobutanoic acid + H2O (R01213, EC 2.3.3.13). Catalysed by 2-isopropylmalate synthase: leuA (DSM26151_13590).
(2) alpha-Isopropylmalate => (2R,3S)-3-Isopropylmalate. alpha-Isopropylmalate <=> 2-Isopropylmaleate + H2O (R03968, EC 4.2.1.33). Catalysed by 3-isopropylmalate/(R)-2-methylmalate dehydratase large subunit: leuC (DSM26151_18190); 3-isopropylmalate/(R)-2-methylmalate dehydratase small subunit: leuD (DSM26151_18180). Then: (2R,3S)-3-Isopropylmalate <=> 2-Isopropylmaleate + H2O (R04001, EC 4.2.1.33). Catalysed by 3-isopropylmalate/(R)-2-methylmalate dehydratase large subunit: leuC; 3-isopropylmalate/(R)-2-methylmalate dehydratase small subunit: leuD.
(3) (2R,3S)-3-Isopropylmalate => 4-Methyl-2-oxopentanoate. (2R,3S)-3-Isopropylmalate + NAD+ <=> (2S)-2-Isopropyl-3-oxosuccinate + NADH + H+ (R04426, EC 1.1.1.85). Catalysed by 3-isopropylmalate dehydrogenase: leuB (DSM26151_18580). Then: 4-Methyl-2-oxopentanoate + CO2 <=> (2S)-2-Isopropyl-3-oxosuccinate (R01652). Non-enzymatic.

[Ectoine biosynthesis, aspartate => ectoine (module M00033, partly present)]
(1) L-Aspartate => 4-Phospho-L-aspartate. ATP + L-Aspartate <=> ADP + 4-Phospho-L-aspartate (R00480, EC 2.7.2.4). Catalysed by aspartate kinase: ask (DSM26151_07610).
(2) 4-Phospho-L-aspartate => L-Aspartate 4-semialdehyde. L-Aspartate 4-semialdehyde + Orthophosphate + NADP+ <=> 4-Phospho-L-aspartate + NADPH + H+ (R02291, EC 1.2.1.11). Catalysed by aspartate-semialdehyde dehydrogenase: asd (DSM26151_07620).
(3) L-Aspartate 4-semialdehyde => L-2,4-Diaminobutanoate. L-Glutamate + L-Aspartate 4-semialdehyde <=> 2-Oxoglutarate + L-2,4-Diaminobutanoate (R06977, EC 2.6.1.76). Catalysed by diaminobutyrate-2-oxoglutarate transaminase: ectB (DSM26151_05790).
(4) L-2,4-Diaminobutanoate => N(gamma)-Acetyldiaminobutyrate. Reaction R06978.
(5) N(gamma)-Acetyldiaminobutyrate => Ectoine. Reaction R06979.

[Isoleucine biosynthesis, pyruvate => 2-oxobutanoate (module M00535, partly present)]
(1) Pyruvate => (R)-2-Methylmalate. Reaction R07399.
(2) (R)-2-Methylmalate => 2-Methylmaleate. (R)-2-Methylmalate <=> 2-Methylmaleate + H2O (R03896, EC 4.2.1.35). Catalysed by 3-isopropylmalate/(R)-2-methylmalate dehydratase large subunit: leuC; 3-isopropylmalate/(R)-2-methylmalate dehydratase small subunit: leuD.
(3) 2-Methylmaleate => D-erythro-3-Methylmalate. 2-Methylmaleate + H2O <=> D-erythro-3-Methylmalate (R03898, EC 4.2.1.35). Catalysed by 3-isopropylmalate/(R)-2-methylmalate dehydratase large subunit: leuC; 3-isopropylmalate/(R)-2-methylmalate dehydratase small subunit: leuD.
(4) D-erythro-3-Methylmalate => 2-Oxobutanoate. 2-Oxobutanoate + CO2 + NADH + H+ <=> D-erythro-3-Methylmalate + NAD+ (R00994, EC 1.1.1.85). Catalysed by 3-isopropylmalate dehydrogenase: leuB.

[Further reactions]
  Links 2-Oxoglutarate + L-Phenylalanine and L-Glutamate + Phenylpyruvate. L-Phenylalanine + 2-Oxoglutarate <=> Phenylpyruvate + L-Glutamate (R00694, EC 2.6.1.1). Catalysed by aspartate aminotransferase: aspC1 (DSM26151_04500).
  Links 2-Oxoglutarate + L-Tyrosine and L-Glutamate + 3-(4-Hydroxyphenyl)pyruvate. L-Tyrosine + 2-Oxoglutarate <=> 3-(4-Hydroxyphenyl)pyruvate + L-Glutamate (R00734, EC 2.6.1.1). Catalysed by aspartate aminotransferase: aspC1.
  2-Oxoglutarate => Succinyl-CoA. 2-Oxoglutarate + CoA + NAD+ <=> Succinyl-CoA + CO2 + NADH + H+ (R08549, EC 1.2.1.105). Catalysed by dihydrolipoyl dehydrogenase: DSM26151_14260; multifunctional 2-oxoglutarate metabolism enzyme: kgd (DSM26151_09670).
  2-Oxoadipate => Glutaryl-CoA. 2-Oxoadipate + CoA + NAD+ <=> Glutaryl-CoA + CO2 + NADH + H+ (R01933, EC 1.2.1.-). Catalysed by dihydrolipoyl dehydrogenase: DSM26151_14260.
  2-Oxoadipate <=> L-2-Aminoadipate. L-2-Aminoadipate + 2-Oxoglutarate <=> 2-Oxoadipate + L-Glutamate (R01939, EC 2.6.1.39). Catalysed by 2-aminoadipate transaminase: lysN_2 (DSM26151_30120).
  Pyruvate => Acetyl-CoA. Pyruvate + CoA + NAD+ <=> Acetyl-CoA + CO2 + NADH + H+ (R00209, EC 1.2.1.104). Catalysed by pyruvate dehydrogenase E1 component: aceE (DSM26151_14080); dihydrolipoyl dehydrogenase: DSM26151_14260; pyruvate dehydrogenase E2 component (dihydrolipoyllysine-residue acetyltransferase): DSM26151_14250.
  3-Methyl-2-oxobutanoic acid => 2-Methylpropanoyl-CoA. 3-Methyl-2-oxobutanoic acid + CoA + NAD+ <=> 2-Methylpropanoyl-CoA + CO2 + NADH + H+ (R01210, EC 1.2.1.25). Catalysed by 2-oxoisovalerate dehydrogenase E1 component subunit alpha: bkdA_1 (DSM26151_11540), bkdA_2 (DSM26151_15230), bkdA_3 (DSM26151_29860); 2-oxoisovalerate dehydrogenase E1 component subunit beta: bkdB_1 (DSM26151_11550), bkdB_2 (DSM26151_15240), bkdB_3 (DSM26151_29850); dihydrolipoyl dehydrogenase: DSM26151_14260; 2-oxoisovalerate dehydrogenase E2 component (dihydrolipoyl transacylase): pdhC_1 (DSM26151_11560), DSM26151_15250, pdhC_2 (DSM26151_29840).
  2-Oxobutanoate <=> (S)-2-Aminobutanoate. (S)-2-Aminobutanoate + 2-Oxoglutarate <=> 2-Oxobutanoate + L-Glutamate (R10991, EC 2.6.1.42). Catalysed by branched-chain amino acid aminotransferase: ilvE_1.
  (S)-3-Methyl-2-oxopentanoic acid => (S)-2-Methylbutanoyl-CoA. (S)-3-Methyl-2-oxopentanoic acid + CoA + NAD+ <=> (S)-2-Methylbutanoyl-CoA + CO2 + NADH + H+ (R03171, EC 1.2.1.25). Catalysed by 2-oxoisovalerate dehydrogenase E1 component subunit alpha: bkdA_1, bkdA_2, bkdA_3; 2-oxoisovalerate dehydrogenase E1 component subunit beta: bkdB_1, bkdB_2, bkdB_3; dihydrolipoyl dehydrogenase: DSM26151_14260; 2-oxoisovalerate dehydrogenase E2 component (dihydrolipoyl transacylase): pdhC_1, DSM26151_15250, pdhC_2.
  Oxaloacetate <=> L-Aspartate. L-Aspartate + 2-Oxoglutarate <=> Oxaloacetate + L-Glutamate (R00355, EC 2.6.1.1). Catalysed by aspartate aminotransferase: aspC1.
  alpha-Isopropylmalate => (2R,3S)-3-Isopropylmalate. (2R,3S)-3-Isopropylmalate <=> alpha-Isopropylmalate (R10170, EC 4.2.1.33). Catalysed by 3-isopropylmalate/(R)-2-methylmalate dehydratase large subunit: leuC; 3-isopropylmalate/(R)-2-methylmalate dehydratase small subunit: leuD.
  (2R,3S)-3-Isopropylmalate => 4-Methyl-2-oxopentanoate. (2R,3S)-3-Isopropylmalate + NAD+ <=> 4-Methyl-2-oxopentanoate + CO2 + NADH + H+ (R10052, EC 1.1.1.85). Catalysed by 3-isopropylmalate dehydrogenase: leuB.
  4-Methyl-2-oxopentanoate <=> L-Leucine. L-Leucine + 2-Oxoglutarate <=> 4-Methyl-2-oxopentanoate + L-Glutamate (R01090, EC 2.6.1.42). Catalysed by branched-chain amino acid aminotransferase: ilvE_1.
  4-Methyl-2-oxopentanoate => 3-Methylbutanoyl-CoA. 4-Methyl-2-oxopentanoate + CoA + NAD+ <=> 3-Methylbutanoyl-CoA + CO2 + NADH + H+ (R01651, EC 1.2.1.25). Catalysed by 2-oxoisovalerate dehydrogenase E1 component subunit alpha: bkdA_1, bkdA_2, bkdA_3; 2-oxoisovalerate dehydrogenase E1 component subunit beta: bkdB_1, bkdB_2, bkdB_3; dihydrolipoyl dehydrogenase: DSM26151_14260; 2-oxoisovalerate dehydrogenase E2 component (dihydrolipoyl transacylase): pdhC_1, DSM26151_15250, pdhC_2.
  L-Alanine <=> Pyruvate. L-Alanine + Glyoxylate <=> Pyruvate + Glycine (R00369, EC 2.6.1.-). Catalysed by 2-aminoadipate transaminase: lysN_2.
  2-(2'-Methylthio)ethylmalic acid <=> 3-(2'-Methylthio)ethylmalic acid (R08620, EC 4.2.1.170). Catalysed by 3-isopropylmalate/(R)-2-methylmalate dehydratase large subunit: leuC.
  Links 2-Oxo-5-methylthiopentanoic acid and Homomethionine. 2-Oxo-5-methylthiopentanoic acid + L-Amino acid <=> Homomethionine + 2-Oxo acid (R08622, EC 2.6.1.-). Catalysed by branched-chain amino acid aminotransferase: ilvE_1.
  2-(3'-Methylthio)propylmalic acid <=> 3-(3'-Methylthio)propylmalic acid (R08624, EC 4.2.1.170). Catalysed by 3-isopropylmalate/(R)-2-methylmalate dehydratase large subunit: leuC.
  Links 2-Oxo-6-methylthiohexanoic acid and Dihomomethionine. 2-Oxo-6-methylthiohexanoic acid + L-Amino acid <=> Dihomomethionine + 2-Oxo acid (R08626, EC 2.6.1.-). Catalysed by branched-chain amino acid aminotransferase: ilvE_1.
  2-(4'-Methylthio)butylmalic acid <=> 3-(4'-Methylthio)butylmalic acid (R08628, EC 4.2.1.170). Catalysed by 3-isopropylmalate/(R)-2-methylmalate dehydratase large subunit: leuC.
  2-(5'-Methylthio)pentylmalic acid <=> 3-(5'-Methylthio)pentylmalic acid (R08634, EC 4.2.1.170). Catalysed by 3-isopropylmalate/(R)-2-methylmalate dehydratase large subunit: leuC.
  2-(6'-Methylthio)hexylmalic acid <=> 3-(6'-Methylthio)hexylmalic acid (R08641, EC 4.2.1.170). Catalysed by 3-isopropylmalate/(R)-2-methylmalate dehydratase large subunit: leuC.
  2-(7'-Methylthio)heptylmalic acid <=> 3-(7'-Methylthio)heptylmalic acid (R08645, EC 4.2.1.170). Catalysed by 3-isopropylmalate/(R)-2-methylmalate dehydratase large subunit: leuC.

[Modules complete in this genome]
  Valine/isoleucine biosynthesis, pyruvate => valine / 2-oxobutanoate => isoleucine (M00019)
  Ornithine biosynthesis, glutamate => ornithine (M00028)
  Citrate cycle, first carbon oxidation, oxaloacetate => 2-oxoglutarate (M00010)
  Citrate cycle, second carbon oxidation, 2-oxoglutarate => oxaloacetate (M00011)
  Leucine biosynthesis, 2-oxoisovalerate => 2-oxoisocaproate (M00432)
  Pyruvate oxidation, pyruvate => acetyl-CoA (M00307)
